GCA_003269275.1 (dienerlab/2026_strain_course): cob(II)yrinate a,c-diamide biosynthesis I (early cobalt insertion)
Organism: an organism or community that the file does not name
6 reactions and 3 genes.

1. S-Adenosyl-L-methionine:uroporphyrin-III C-methyltransferase (rxn02287_c0), EC 2.1.1.107
   2 S-Adenosyl-L-methionine + UroporphyrinogenIII <-> H+ + 2 S-Adenosyl-homocysteine + Precorrin 2  (cytosol)
   Genes: QLTS01000003_1_78

2. precorrin-3B C17-methyltransferase (rxn04047_c0), EC 2.1.1.272
   S-Adenosyl-L-methionine + Cobalt-precorrin 3 <-> S-Adenosyl-homocysteine + Cobalt-precorrin 4  (cytosol)

3. S-adenosyl-L-methionine:uroporphyrinogen-III C-methyltransferase (rxn05005_c0), EC 2.1.1.107
   S-Adenosyl-L-methionine + UroporphyrinogenIII <-> H+ + S-Adenosyl-homocysteine + Precorrin 1  (cytosol)
   Genes: QLTS01000003_1_78

4. S-adenosyl-L-methionine:precorrin-1 C-methyltransferase (rxn05006_c0), EC 2.1.1.107
   S-Adenosyl-L-methionine + Precorrin 1 <-> S-Adenosyl-homocysteine + Precorrin 2  (cytosol)
   Genes: QLTS01000003_1_78

5. S-adenosyl-L-methionine:cobalt-precorrin-5B (C1)-methyltransferase (rxn07587_c0), EC 2.1.1.195
   S-Adenosyl-L-methionine + Cobalt-precorrin 5B <-> S-Adenosyl-homocysteine + Cobalt-precorrin 6  (cytosol)
   Genes: QLTS01000011_1_43

6. cobyrinate:L-glutamine amido-ligase (ADP-forming) (rxn06979_c0), EC 6.3.5.11
   2 H2O + 2 ATP + 2 L-Glutamine + Cobyrinate -> 2 Phosphate + 2 H+ + 2 ADP + 2 L-Glutamate + Cob(II)yrinate diamide  (cytosol)
   Genes: QLTS01000011_1_50

Genes: QLTS01000003_1_78, QLTS01000011_1_50, QLTS01000011_1_43